Transport, Outer Membrane in an organism or community that the file does not name
Subsystem of SRR9274813.asm1 (Gibbons-Lab/2021_microbiome_course_data), a genome-scale metabolic model of an organism or community that the file does not name. It holds 17 reactions.
The model file names no subsystems; reactions are grouped by the subsystem or pathway that their identifiers have in BiGG, VMH, KEGG or MetaCyc, so a group may be only a fragment of its pathway.

1. 1,4-alpha-D-glucan transport via diffusion (extracellular to periplasm) irreversible (14GLUCANtexi), EC 2.4.1.161
   1,4-alpha-D-glucan [extracellular space] → 1,4-alpha-D-glucan [periplasm]

2. 2 5 diketo D gluconate transport via diffusion  extracellular to periplasm (25DKGLCNtex)
   2,5-diketo-D-gluconate [extracellular space] ⇌ 2,5-diketo-D-gluconate [periplasm]

3. Ketogluconate transport via diffusion  extracellular to periplasm (2DHGLCNtex)
   2-Dehydro-D-gluconate [extracellular space] ⇌ 2-Dehydro-D-gluconate [periplasm]

4. Protocatechuate outher membrane transport (3_4DHBZt2)
   3,4-Dihydroxybenzoate [extracellular space] ⇌ 3,4-Dihydroxybenzoate [periplasm]

5. 4-Hydroxybenzoate transport (extracellular) (4HBZtex)
   4-Hydroxybenzoate [extracellular space] ⇌ 4-Hydroxybenzoate [periplasm]

6. L Carnosine transport via diffusion  extracellular to periplasm (CARNtex)
   L-Carnosine [extracellular space] ⇌ L-Carnosine [periplasm]

7. Co transport via diffusion (extracellular to periplasm) (COt_1)
   Carbon monoxide [extracellular space] ⇌ Carbon monoxide [periplasm]
   Genes: none (spontaneous)

8. Creatine transport via diffusion  extracellular to periplasm (CREATtex)
   Creatine cytosol [extracellular space] ⇌ Creatine cytosol [periplasm]

9. Ferric-dicitrate transport via ton system (extracellular) (FE3DCITtonex)
   Fe(III)dicitrate [extracellular space] + H+ [periplasm] → Fe(III)dicitrate [periplasm] + H+ [cytosol]

10. Fe-enterobactin transport via ton system (extracellular) (FEENTERtonex)
   Fe-enterobactin [extracellular space] + H+ [periplasm] → Fe-enterobactin [periplasm] + H+ [cytosol]

11. Glutarate transport via diffusion  extracellular to periplasm (GLUTARtex)
   Glutarate [extracellular space] ⇌ Glutarate [periplasm]

12. MaltoseMaltotriose transport via diffusion (extracellular to periplasm) irreversible (MALTtexi)
   Maltose [extracellular space] → Maltose [periplasm]

13. R 3 Hydroxy acid transport diffusion C101  extracellular to periplasm (RHA101tex)
   3 Hydroxy 4Z decenic acid [periplasm] ⇌ 3 Hydroxy 4Z decenic acid [extracellular space]

14. R 3 Hydroxy acid transport diffusion C80  extracellular to periplasm (RHA80tex)
   3 hydroxyoctanoic acid [periplasm] ⇌ 3 hydroxyoctanoic acid [extracellular space]

15. Salmochelin S4 Fe III transport via ton system extracellular (SALCHS4FEtonex)
   H+ [periplasm] + Salmochelin-S4-Fe-III [extracellular space] → H+ [cytosol] + Salmochelin-S4-Fe-III [periplasm]

16. Trinitrotoluene transport via diffusion  extracellular to periplasm  irreversible (TNTtex)
   2 4 6 Trinitrotoluene [extracellular space] → 2 4 6 Trinitrotoluene [periplasm]

17. Uridine transport via diffusion (extracellular to periplasm) (URItex)
   Uridine [extracellular space] ⇌ Uridine [periplasm]